Cardiolipin Biosynthesis CL(i-13:0/i-19:0/i-20:0/i-20:0) (SMP0059444, PW060383)

Organism: Homo sapiens
Category: Disease

Description:
Cardiolipin (CL) is an important component of the inner mitochondrial membrane where it constitutes about 20% of the total lipid composition. It is essential for the optimal function of numerous enzymes that are involved in mitochondrial energy metabolism. (Wikipedia) Cardiolipin biosynthesis occurs mainly in the mitochondria, but there also exists an alternative synthesis route for CDP-diacylglycerol that takes place in the endoplasmic reticulum. This second route may supplement this pathway. All membrane-localized enzymes are coloured dark green in the image. First, dihydroxyacetone phosphate (or glycerone phosphate) from glycolysis is used by the cytosolic enzyme glycerol-3-phosphate dehydrogenase [NAD(+)] to synthesize sn-glycerol 3-phosphate. Second, the mitochondrial outer membrane enzyme glycerol-3-phosphate acyltransferase esterifies an acyl-group to the sn-1 position of sn-glycerol 3-phosphate to form 1-acyl-sn-glycerol 3-phosphate (lysophosphatidic acid or LPA). Third, the enzyme 1-acyl-sn-glycerol-3-phosphate acyltransferase converts LPA into phosphatidic acid (PA or 1,2-diacyl-sn-glycerol 3-phosphate) by esterifying an acyl-group to the sn-2 position of the glycerol backbone. PA is then transferred to the inner mitochondrial membrane to continue cardiolipin synthesis. Fourth, magnesium-dependent phosphatidate cytidylyltransferase catalyzes the conversion of PA into CDP-diacylglycerol. Fifth, CDP-diacylglycerol--glycerol-3-phosphate 3-phosphatidyltransferase synthesizes phosphatidylglycerophosphate (PGP). Sixth, phosphatidylglycerophosphatase and protein-tyrosine phosphatase dephosphorylates PGP to form phosphatidylglycerol (PG). Last, cardiolipin synthase catalyzes the synthesis of cardiolipin by transferring a phosphatidyl group from a second CDP-diacylglycerol to PG. It requires a divalent metal cation cofactor. Newly synthesized cardiolipins undergo remodeling, a process carried out by the enzyme tafazzin. A mutated tafazzin gene disrupts this post-synthetic remodeling and causes Barth syndrome (BTHS), an X-linked human disease (PMID: 16973164). BTHS patients seem to lack acyl specificity and consequently, many potential cardiolipin species can exist (PMID: 16226238).

Reactions and transport:
1. NADH + Dihydroxyacetone phosphate + Hydrogen Ion => NAD + Glycerol 3-phosphate; catalysed by Glycerol-3-phosphate dehydrogenase [NAD(+)], cytoplasmic (GPD1)
2. Isotridecanoyl-CoA + Glycerol 3-phosphate => Coenzyme A + LPA(i-13:0/0:0); catalysed by Glycerol-3-phosphate acyltransferase 1, mitochondrial (GPAM)
3. LPA(i-13:0/0:0) + Isononadecanoyl-CoA => Coenzyme A + PA(i-13:0/i-19:0); catalysed by 1-acyl-sn-glycerol-3-phosphate acyltransferase epsilon (AGPAT5)
4. Cytidine triphosphate + PA(i-13:0/i-19:0) => CDP-DG(i-13:0/i-19:0) + Pyrophosphate; catalysed by Phosphatidate cytidylyltransferase 2 (CDS2); EC 2.7.7.41
5. CDP-DG(i-13:0/i-19:0) + Glycerol 3-phosphate => PGP(i-13:0/i-19:0) + Cytidine monophosphate; catalysed by CDP-diacylglycerol--glycerol-3-phosphate 3-phosphatidyltransferase, mitochondrial (PGS1); EC 2.7.8.5
6. PGP(i-13:0/i-19:0) + Water => PG(i-13:0/i-19:0) + Phosphate; catalysed by Phosphatidylglycerophosphatase and protein-tyrosine phosphatase 1 (PTPMT1)
7. PG(i-13:0/i-19:0) + CDP-DG(i-20:0/i-20:0) => Cytidine monophosphate + CL(i-13:0/i-19:0/i-20:0/i-20:0); catalysed by Cardiolipin synthase (CRLS1)

Linked pathways:
Glycolysis via Dihydroxyacetone phosphate

Proteins:
Phosphatidate cytidylyltransferase 2 (CDS2, O95674); Cardiolipin synthase (CRLS1, Q9UJA2); CDP-diacylglycerol--glycerol-3-phosphate 3-phosphatidyltransferase, mitochondrial (PGS1, Q32NB8); Glycerol-3-phosphate acyltransferase 1, mitochondrial (GPAM, Q9HCL2); Glycerol-3-phosphate dehydrogenase [NAD(+)], cytoplasmic (GPD1, P21695); Phosphatidylglycerophosphatase and protein-tyrosine phosphatase 1 (PTPMT1, Q8WUK0); 1-acyl-sn-glycerol-3-phosphate acyltransferase epsilon (AGPAT5, Q9NUQ2)

Metabolites:
CDP-DG(i-13:0/i-19:0); CDP-DG(i-20:0/i-20:0); CL(i-13:0/i-19:0/i-20:0/i-20:0); Coenzyme A; Cytidine monophosphate; Cytidine triphosphate; Dihydroxyacetone phosphate; Glycerol 3-phosphate; Hydrogen Ion; Isononadecanoyl-CoA; Isotridecanoyl-CoA; LPA(i-13:0/0:0); NAD; NADH; PA(i-13:0/i-19:0); PG(i-13:0/i-19:0); PGP(i-13:0/i-19:0); Phosphate; Pyrophosphate; Water

References:
PMID 16678169, PMID 21173190, PMID 22409430, PMID 18238778, PMID 16460752, PMID 24549054, PMID 7772607, PMID 14702039, PMID 17974005